# Nucleotide metabolism - Pseudarthrobacter chlorophenolicus
KEGG pathway ach01232
Organism: Pseudarthrobacter chlorophenolicus (Prokaryotes > Bacteria > Actinomycetota > Pseudarthrobacter)
Projected from a reference pathway through KEGG orthologs, so not all of it need apply to this organism.
Class: Pathway map

## Deoxyribonucleotide biosynthesis, ADP/GDP/CDP/UDP => dATP/dGTP/dCTP/dUTP (module M00053, complete in this genome)
(1) ADP => dADP. dADP + Thioredoxin disulfide + H2O <=> Thioredoxin + ADP (R02017, EC 1.17.4.1). Catalysed by ribonucleoside-diphosphate reductase alpha chain: Achl_2117, Achl_4460; ribonucleoside-diphosphate reductase beta chain: Achl_2116, Achl_4465.
(2) dADP <=> dATP. ATP + dADP <=> ADP + dATP (R01137, EC 2.7.4.6). Catalysed by nucleoside-diphosphate kinase: Achl_2149.
(3) New starting compound: GDP => dGDP. dGDP + Thioredoxin disulfide + H2O <=> GDP + Thioredoxin (R02019, EC 1.17.4.1). Catalysed by ribonucleoside-diphosphate reductase alpha chain: Achl_2117, Achl_4460; ribonucleoside-diphosphate reductase beta chain: Achl_2116, Achl_4465.
(4) dGDP <=> dGTP. ATP + dGDP <=> ADP + dGTP (R01857, EC 2.7.4.6). Catalysed by nucleoside-diphosphate kinase: Achl_2149.
(5) New starting compound: CDP => dCDP. dCDP + Thioredoxin disulfide + H2O <=> Thioredoxin + CDP (R02024, EC 1.17.4.1). Catalysed by ribonucleoside-diphosphate reductase alpha chain: Achl_2117, Achl_4460; ribonucleoside-diphosphate reductase beta chain: Achl_2116, Achl_4465.
(6) dCDP <=> dCTP. ATP + dCDP <=> ADP + dCTP (R02326, EC 2.7.4.6). Catalysed by nucleoside-diphosphate kinase: Achl_2149.
(7) New starting compound: UDP <=> dUDP. dUDP + Thioredoxin disulfide + H2O <=> Thioredoxin + UDP (R02018, EC 1.17.4.1). Catalysed by ribonucleoside-diphosphate reductase alpha chain: Achl_2117, Achl_4460; ribonucleoside-diphosphate reductase beta chain: Achl_2116, Achl_4465.
(8) dUDP <=> dUTP. ATP + dUDP <=> ADP + dUTP (R02331, EC 2.7.4.6). Catalysed by nucleoside-diphosphate kinase: Achl_2149.

## Pyrimidine deoxyribonucleotide biosynthesis, UDP => dTTP (module M00938, complete in this genome)
(1) UDP <=> dUDP. Reaction R02018 (Achl_2117, Achl_4460, Achl_2116, Achl_4465), as in step 7 of module M00053.
(2) dUDP <=> dUTP. Reaction R02331 (Achl_2149), as in step 8 of module M00053.
(3) dUTP => dUMP. dUTP + H2O <=> dUMP + Diphosphate (R02100, EC 3.6.1.23). Catalysed by dUTP diphosphatase: Achl_1629, Achl_4015.
(4) dUMP => dTMP. dUMP + 5,10-Methylenetetrahydrofolate <=> Dihydrofolate + dTMP (R02101, EC 2.1.1.45). Catalysed by thymidylate synthase: Achl_2730, Achl_4491.
(5) dTMP => dTDP. ATP + dTMP <=> ADP + dTDP (R02094, EC 2.7.4.9). Catalysed by dTMP kinase: Achl_0843, Achl_3422.
(6) dTDP <=> dTTP. ATP + dTDP <=> ADP + dTTP (R02093, EC 2.7.4.6). Catalysed by nucleoside-diphosphate kinase: Achl_2149.

## Guanine ribonucleotide biosynthesis, IMP => GDP,GTP (module M00050, complete in this genome)
(1) IMP => Xanthosine 5'-phosphate. IMP + NAD+ + H2O <=> Xanthosine 5'-phosphate + NADH + H+ (R01130, EC 1.1.1.205). Catalysed by IMP dehydrogenase: Achl_2581, Achl_2587.
(2) Xanthosine 5'-phosphate => GMP. ATP + Xanthosine 5'-phosphate + Ammonia <=> AMP + Diphosphate + GMP (R01230, EC 6.3.5.2). Catalysed by GMP synthase (glutamine-hydrolysing): Achl_1315, Achl_2576. Alternatively: ATP + Xanthosine 5'-phosphate + L-Glutamine + H2O <=> AMP + Diphosphate + GMP + L-Glutamate (R01231, EC 6.3.5.2). Catalysed by GMP synthase (glutamine-hydrolysing): Achl_1315, Achl_2576.
(3) GMP <=> GDP. ATP + GMP <=> ADP + GDP (R00332, EC 2.7.4.8). Catalysed by guanylate kinase: Achl_1996.
(4) GDP <=> GTP. ATP + GDP <=> ADP + GTP (R00330, EC 2.7.4.6). Catalysed by nucleoside-diphosphate kinase: Achl_2149.

## Pyrimidine ribonucleotide biosynthesis, UMP => UDP/UTP,CDP/CTP (module M00052, complete in this genome)
(1) UMP <=> UDP. ATP + UMP <=> ADP + UDP (R00158, EC 2.7.4.22). Catalysed by uridylate kinase: Achl_1386.
(2) UDP <=> UTP. ATP + UDP <=> ADP + UTP (R00156, EC 2.7.4.6). Catalysed by nucleoside-diphosphate kinase: Achl_2149.
(3) UTP => CTP. ATP + UTP + Ammonia <=> ADP + Orthophosphate + CTP (R00571, EC 6.3.4.2). Catalysed by CTP synthase: Achl_1518. Alternatively: ATP + UTP + L-Glutamine + H2O <=> ADP + Orthophosphate + CTP + L-Glutamate (R00573, EC 6.3.4.2). Catalysed by CTP synthase: Achl_1518.
(4) CTP <=> CDP. ATP + CDP <=> ADP + CTP (R00570, EC 2.7.4.6). Catalysed by nucleoside-diphosphate kinase: Achl_2149.

## Adenine ribonucleotide biosynthesis, IMP => ADP,ATP (module M00049, complete in this genome)
(1) IMP => N6-(1,2-Dicarboxyethyl)-AMP. GTP + IMP + L-Aspartate <=> GDP + Orthophosphate + N6-(1,2-Dicarboxyethyl)-AMP (R01135, EC 6.3.4.4). Catalysed by adenylosuccinate synthase: Achl_0667.
(2) N6-(1,2-Dicarboxyethyl)-AMP => AMP. N6-(1,2-Dicarboxyethyl)-AMP <=> Fumarate + AMP (R01083, EC 4.3.2.2). Catalysed by adenylosuccinate lyase: Achl_3826.
(3) AMP <=> ADP. ATP + AMP <=> 2 ADP (R00127, EC 2.7.4.3). Catalysed by adenylate kinase: Achl_2667.
(4) ADP <=> ATP. ATP + NDP <=> ADP + Nucleoside triphosphate (R00331, EC 2.7.4.6). Catalysed by nucleoside-diphosphate kinase: Achl_2149.

## Adenine ribonucleotide degradation, AMP => Urate (module M00958, partly present)
(1) AMP => IMP. Reaction R00181. No gene is listed for this step.
(2) IMP => Inosine. IMP + H2O <=> Inosine + Orthophosphate (R01126, EC 3.1.3.5). Catalysed by 5'-nucleotidase: Achl_0825; 5'-nucleotidase: Achl_0656.
(3) From the substrate of step 1: AMP => Adenosine. AMP + H2O <=> Adenosine + Orthophosphate (R00183, EC 3.1.3.5). Catalysed by 5'-nucleotidase: Achl_0825; 5'-nucleotidase: Achl_0656.
(4) Adenosine => Inosine. Adenosine + H2O <=> Inosine + Ammonia (R01560, EC 3.5.4.4). Catalysed by adenosine deaminase: Achl_1218; purine-nucleoside/S-methyl-5'-thioadenosine phosphorylase / adenosine deaminase: Achl_1575.
(5) Inosine <=> Hypoxanthine. Inosine + Orthophosphate <=> Hypoxanthine + alpha-D-Ribose 1-phosphate (R01863, EC 2.4.2.1). Catalysed by purine-nucleoside phosphorylase: Achl_1308; purine-nucleoside/S-methyl-5'-thioadenosine phosphorylase / adenosine deaminase: Achl_1575.
(6) Hypoxanthine => Xanthine. Reaction R01768 or R01769. No gene is listed for this step.
(7) Xanthine => Urate. Reaction R02103 or R02107. No gene is listed for this step.

## Guanine ribonucleotide degradation, GMP => Urate (module M00959, partly present)
(1) GMP => Guanosine. GMP + H2O <=> Guanosine + Orthophosphate (R01227, EC 3.1.3.5). Catalysed by 5'-nucleotidase: Achl_0825; 5'-nucleotidase: Achl_0656.
(2) Guanosine <=> Guanine. Guanosine + Orthophosphate <=> Guanine + alpha-D-Ribose 1-phosphate (R02147, EC 2.4.2.1). Catalysed by purine-nucleoside phosphorylase: Achl_1308; purine-nucleoside/S-methyl-5'-thioadenosine phosphorylase / adenosine deaminase: Achl_1575.
(3) Guanine => Xanthine. Guanine + H2O <=> Xanthine + Ammonia (R01676, EC 3.5.4.3). Catalysed by guanine deaminase: Achl_1429, Achl_3204.
(4) Xanthine => Urate. Reaction R02103 or R02107. No gene is listed for this step.

## Further reactions
  Adenine => Hypoxanthine. Adenine + H2O <=> Hypoxanthine + Ammonia (R01244, EC 3.5.4.2). Catalysed by adenine deaminase: Achl_0997.
  Hypoxanthine => IMP. IMP + Diphosphate <=> Hypoxanthine + 5-Phospho-alpha-D-ribose 1-diphosphate (R01132, EC 2.4.2.8). Catalysed by hypoxanthine phosphoribosyltransferase: Achl_0311.
  dGTP => Deoxyguanosine. dGTP + H2O <=> Deoxyguanosine + Triphosphate (R01856, EC 3.1.5.1). Catalysed by dGTPase: Achl_1373.
  dGMP => Deoxyguanosine. dGMP + H2O <=> Deoxyguanosine + Orthophosphate (R01968, EC 3.1.3.5). Catalysed by 5'-nucleotidase: Achl_0825; 5'-nucleotidase: Achl_0656.
  Deoxyguanosine <=> Guanine. Deoxyguanosine + Orthophosphate <=> Guanine + 2-Deoxy-D-ribose 1-phosphate (R01969, EC 2.4.2.1). Catalysed by purine-nucleoside phosphorylase: Achl_1308.
  Guanine => GMP. GMP + Diphosphate <=> Guanine + 5-Phospho-alpha-D-ribose 1-diphosphate (R01229, EC 2.4.2.8). Catalysed by hypoxanthine phosphoribosyltransferase: Achl_0311.
  dGMP <=> dGDP. ATP + dGMP <=> ADP + dGDP (R02090, EC 2.7.4.8). Catalysed by guanylate kinase: Achl_1996.
  Cytosine => Uracil. Cytosine + H2O <=> Uracil + Ammonia (R00974, EC 3.5.4.1). Catalysed by cytosine/creatinine deaminase: Achl_0179.
  Uracil => UMP. UMP + Diphosphate <=> Uracil + 5-Phospho-alpha-D-ribose 1-diphosphate (R00966, EC 2.4.2.9). Catalysed by uracil phosphoribosyltransferase: Achl_0800; pyrimidine operon attenuation protein / uracil phosphoribosyltransferase: Achl_2004.
  UMP => Uridine. UMP + H2O <=> Uridine + Orthophosphate (R00963, EC 3.1.3.5). Catalysed by 5'-nucleotidase: Achl_0825; 5'-nucleotidase: Achl_0656.
  Uridine => Uracil. Uridine + H2O <=> Uracil + D-Ribose (R01080, EC 3.2.2.3). Catalysed by inosine/uridine nucleosidase: Achl_0185.
  CMP => Cytidine. CMP + H2O <=> Cytidine + Orthophosphate (R00511, EC 3.1.3.5). Catalysed by 5'-nucleotidase: Achl_0825; 5'-nucleotidase: Achl_0656.
  CMP <=> CDP. ATP + CMP <=> ADP + CDP (R00512, EC 2.7.4.25). Catalysed by CMP/dCMP kinase: Achl_1536.
  Cytidine => Uridine. Cytidine + H2O <=> Uridine + Ammonia (R01878, EC 3.5.4.5). Catalysed by cytidine deaminase: Achl_1214.
  dCMP => dUMP. dCMP + H2O <=> dUMP + Ammonia (R01663, EC 3.5.4.12). Catalysed by dCMP deaminase: Achl_4254.
  dUMP => dUDP. ATP + dUMP <=> ADP + dUDP (R02098, EC 2.7.4.9). Catalysed by dTMP kinase: Achl_0843, Achl_3422.
  dUMP => Deoxyuridine. dUMP + H2O <=> Deoxyuridine + Orthophosphate (R02102, EC 3.1.3.5). Catalysed by 5'-nucleotidase: Achl_0825; 5'-nucleotidase: Achl_0656.
  Deoxyuridine => dUMP. ATP + Deoxyuridine <=> ADP + dUMP (R02099, EC 2.7.1.21). Catalysed by thymidine kinase: Achl_1625.
  dCMP => Deoxycytidine. dCMP + H2O <=> Deoxycytidine + Orthophosphate (R01664, EC 3.1.3.5). Catalysed by 5'-nucleotidase: Achl_0825; 5'-nucleotidase: Achl_0656.
  dCMP <=> dCDP. ATP + dCMP <=> ADP + dCDP (R01665, EC 2.7.4.25). Catalysed by CMP/dCMP kinase: Achl_1536.
  Deoxycytidine => Deoxyuridine. Deoxycytidine + H2O <=> Deoxyuridine + Ammonia (R02485, EC 3.5.4.5). Catalysed by cytidine deaminase: Achl_1214.
  dCTP => dUTP. dCTP + H2O <=> dUTP + Ammonia (R02325, EC 3.5.4.13). Catalysed by dCTP deaminase: Achl_3664.
  dTMP => Thymidine. dTMP + H2O <=> Thymidine + Orthophosphate (R01569, EC 3.1.3.5). Catalysed by 5'-nucleotidase: Achl_0825; 5'-nucleotidase: Achl_0656.
  Thymidine => dTMP. ATP + Thymidine <=> ADP + dTMP (R01567, EC 2.7.1.21). Catalysed by thymidine kinase: Achl_1625.
  Thymidine <=> Thymine. Thymidine + Orthophosphate <=> Thymine + 2-Deoxy-D-ribose 1-phosphate (R01570, EC 2.4.2.4). Catalysed by thymidine phosphorylase: Achl_1215.
  dTTP => dTMP. dTTP + H2O <=> dTMP + Diphosphate (R11323, EC 3.6.1.-). Catalysed by nucleoside triphosphate pyrophosphatase: Achl_1318.
  Inosine => Hypoxanthine. Inosine + H2O <=> Hypoxanthine + D-Ribose (R01770, EC 3.2.2.1, 3.2.2.2). Catalysed by purine nucleosidase: Achl_1642; inosine/uridine nucleosidase: Achl_0185.
  Adenosine => Adenine. Adenosine + H2O <=> Adenine + D-Ribose (R01245, EC 3.2.2.1). Catalysed by purine nucleosidase: Achl_1642.
  Adenosine <=> Adenine. Adenosine + Orthophosphate <=> Adenine + alpha-D-Ribose 1-phosphate (R01561, EC 2.4.2.1). Catalysed by purine-nucleoside phosphorylase: Achl_1308; purine-nucleoside/S-methyl-5'-thioadenosine phosphorylase / adenosine deaminase: Achl_1575.
  Xanthine => Xanthosine 5'-phosphate. Xanthosine 5'-phosphate + Diphosphate <=> Xanthine + 5-Phospho-alpha-D-ribose 1-diphosphate (R02142, EC 2.4.2.8). Catalysed by hypoxanthine phosphoribosyltransferase: Achl_0311.
  Xanthosine 5'-phosphate => Xanthosine. Xanthosine 5'-phosphate + H2O <=> Xanthosine + Orthophosphate (R02719, EC 3.1.3.5). Catalysed by 5'-nucleotidase: Achl_0825; 5'-nucleotidase: Achl_0656.
  Xanthosine => Xanthine. Xanthosine + H2O <=> Xanthine + D-Ribose (R02143, EC 3.2.2.1). Catalysed by purine nucleosidase: Achl_1642.
  Xanthosine <=> Xanthine. Xanthosine + Orthophosphate <=> Xanthine + alpha-D-Ribose 1-phosphate (R02297, EC 2.4.2.1). Catalysed by purine-nucleoside phosphorylase: Achl_1308.
  UTP => UMP. UTP + H2O <=> UMP + Diphosphate (R00662, EC 3.6.1.-). Catalysed by nucleoside triphosphate pyrophosphatase: Achl_1318.
  CTP => CMP. CTP + H2O <=> CMP + Diphosphate (R00515, EC 3.6.1.-). Catalysed by nucleoside triphosphate pyrophosphatase: Achl_1318.
  Guanosine => Guanine. Guanosine + H2O <=> Guanine + D-Ribose (R01677, EC 3.2.2.1). Catalysed by purine nucleosidase: Achl_1642.
  XTP => Xanthosine 5'-phosphate. XTP + H2O <=> Xanthosine 5'-phosphate + Diphosphate (R02720, EC 3.6.1.66). Catalysed by XTP/dITP diphosphohydrolase: Achl_2312.
  dIDP <=> dITP. ATP + dIDP <=> ADP + dITP (R03530, EC 2.7.4.6). Catalysed by nucleoside-diphosphate kinase: Achl_2149.
  dITP => 2'-Deoxyinosine 5'-phosphate. dITP + H2O <=> 2'-Deoxyinosine 5'-phosphate + Diphosphate (R03531, EC 3.6.1.66). Catalysed by XTP/dITP diphosphohydrolase: Achl_2312.
  2'-Deoxyinosine 5'-phosphate => Deoxyinosine. 2'-Deoxyinosine 5'-phosphate + H2O <=> Deoxyinosine + Orthophosphate (R12958, EC 3.1.3.5). Catalysed by 5'-nucleotidase: Achl_0825; 5'-nucleotidase: Achl_0656.
  Deoxyinosine <=> Hypoxanthine. Deoxyinosine + Orthophosphate <=> Hypoxanthine + 2-Deoxy-D-ribose 1-phosphate (R02748, EC 2.4.2.1). Catalysed by purine-nucleoside phosphorylase: Achl_1308.
  IDP <=> ITP. ATP + IDP <=> ADP + ITP (R00722, EC 2.7.4.6). Catalysed by nucleoside-diphosphate kinase: Achl_2149.
  dAMP <=> dADP. ATP + dAMP <=> ADP + dADP (R01547, EC 2.7.4.3). Catalysed by adenylate kinase: Achl_2667.
  dAMP => Deoxyadenosine. dAMP + H2O <=> Deoxyadenosine + Orthophosphate (R02088, EC 3.1.3.5). Catalysed by 5'-nucleotidase: Achl_0825; 5'-nucleotidase: Achl_0656.
  Deoxyadenosine => Deoxyinosine. Deoxyadenosine + H2O <=> Deoxyinosine + Ammonia (R02556, EC 3.5.4.4). Catalysed by adenosine deaminase: Achl_1218.
  Deoxyadenosine <=> Adenine. Deoxyadenosine + Orthophosphate <=> Adenine + 2-Deoxy-D-ribose 1-phosphate (R02557, EC 2.4.2.1). Catalysed by purine-nucleoside phosphorylase: Achl_1308.

## Modules complete in this genome
  Adenine ribonucleotide biosynthesis, IMP => ADP,ATP (M00049)
  Guanine ribonucleotide biosynthesis, IMP => GDP,GTP (M00050)
  Pyrimidine ribonucleotide biosynthesis, UMP => UDP/UTP,CDP/CTP (M00052)
  Deoxyribonucleotide biosynthesis, ADP/GDP/CDP/UDP => dATP/dGTP/dCTP/dUTP (M00053)
  Pyrimidine deoxyribonucleotide biosynthesis, UDP => dTTP (M00938)
